Path2Models BMID000000141337: Tyrosine metabolism
Organism: Chloroherpeton thalassium (strain ATCC 35110 / GB-78)
6 reactions and 4 genes.
The model assigns no subsystems; reactions are grouped by the KEGG pathway of their KEGG reaction, so a group may be only a fragment of its pathway. Arrows are two-way because the pipeline did not curate directions.

1. Succinate-semialdehyde:NAD+ oxidoreductase, EC 1.2.1.16, 1.2.1.24
   2 H(+) + NADH(2-) + succinate(2-) <-> 4-oxobutanoate + H2O + NAD(+)  (intracellular)
   Genes: Ctha_2316
   KEGG R00713

2. Succinate-semialdehyde:NADP+ oxidoreductase, EC 1.2.1.16, 1.2.1.79
   2 H(+) + succinate(2-) + NADPH <-> 4-oxobutanoate + H2O + NADP(+)  (intracellular)
   Genes: Ctha_2316
   KEGG R00714

3. L-tyrosine:2-oxoglutarate aminotransferase, EC 2.6.1.1, 2.6.1.5, 2.6.1.57, 2.6.1.9
   2-oxoglutarate + L-tyrosine zwitterion <-> 3-(4-hydroxyphenyl)pyruvate + L-glutamate  (intracellular)
   Genes: Ctha_1198 or Ctha_0158
   KEGG R00734

4. L-Tyrosine:oxygen oxidoreductase (deaminating), EC 1.4.3.2
   H(+) + H2O + dioxygen + L-tyrosine zwitterion <-> H(+) + NH4(+) + 3-(4-hydroxyphenyl)pyruvate + hydrogen peroxide  (intracellular)
   Genes: Ctha_0158 or Ctha_1198
   KEGG R00729

5. L-tyrosine:pyruvate aminotransferase, EC 2.6.1.58
   pyruvate + L-tyrosine zwitterion <-> 3-(4-hydroxyphenyl)pyruvate + L-alanine zwitterion  (intracellular)
   Genes: Ctha_0158 or Ctha_1198
   KEGG R09254

6. 4-fumarylacetoacetate fumarylhydrolase, EC 3.7.1.2
   H2O + 4-fumarylacetoacetate(2-) <-> H(+) + acetoacetate + fumarate(2-)  (intracellular)
   Genes: MetaCyc_GHTO_1321_MONOMER
   KEGG R01364

Genes: Ctha_2316, Ctha_1198, Ctha_0158, MetaCyc_GHTO_1321_MONOMER